One subsystem of Path2Models BMID000000142762, a genome-scale metabolic model of Neisseria meningitidis serogroup C (strain 8013): 28 reactions and 20 genes.
The model assigns no subsystems; reactions are grouped by the KEGG pathway of their KEGG reaction, so a group may be only a fragment of its pathway. Arrows are two-way because the pipeline did not curate directions.

1. 5-phosphoribosylamine:diphosphate phospho-alpha-D-ribosyltransferase (glutamate-amidating), EC 2.4.2.14
   H2O + L-glutamine zwitterion + 5-phosphoribosyl diphosphate ⇌ diphosphate(3-) + 5-phosphonato-D-ribosylaminium(1-) + L-glutamate  (intracellular)
   Genes: NMV_1709
   KEGG R01072

2. hydrogen-carbonate:L-glutamine amido-ligase (ADP-forming, carbamate-phosphorylating), EC 6.3.5.5
   H2O + 2 ATP + L-glutamine zwitterion + bicarbonate ⇌ 2 H(+) + carbamoyl phosphate(2-) + 2 ADP + L-glutamate + phosphate  (intracellular)
   Genes: NMV_1981 or NMV_2040 or NMV_2044
   KEGG R00575

3. carbamoyl-phosphate:L-aspartate carbamoyltransferase, EC 2.1.3.2
   H(+) + N-carbamoyl-L-aspartate(2-) + phosphate ⇌ carbamoyl phosphate(2-) + L-aspartate(1-)  (intracellular)
   Genes: NMV_0117 or NMV_0118
   KEGG R01397

4. IMP:L-aspartate ligase (GDP-forming), EC 6.3.4.4
   H(+) + IMP(2-) + L-aspartate(1-) + GTP ⇌ 2 H(+) + GDP(2-) + N(6)-(1,2-dicarboxylatoethyl)-AMP(4-) + phosphate  (intracellular)
   Genes: NMV_1582
   KEGG R01135

5. N6-(1,2-dicarboxyethyl)AMP AMP-lyase (fumarate-forming), EC 4.3.2.2
   AMP + fumarate(2-) ⇌ N(6)-(1,2-dicarboxylatoethyl)-AMP(4-)  (intracellular)
   Genes: NMV_0310
   KEGG R01083

6. L-Asparagine amidohydrolase, EC 3.5.1.1, 3.5.1.38, 3.5.5.4
   NH4(+) + L-aspartate(1-) ⇌ L-asparagine zwitterion + H2O  (intracellular)
   Genes: NMV_0682
   KEGG R00485

7. L-aspartate:ammonia ligase (AMP-forming), EC 6.3.1.1, 6.3.5.4
   H(+) + diphosphate(3-) + AMP + L-asparagine zwitterion ⇌ NH4(+) + ATP + L-aspartate(1-)  (intracellular)
   Genes: NMV_0682
   KEGG R00483

8. L-Aspartic acid:oxygen oxidoreductase (deaminating), EC 1.4.3.15, 1.4.3.16, 1.4.3.2
   H2O + dioxygen + L-aspartate(1-) ⇌ NH4(+) + hydrogen peroxide + oxaloacetate  (intracellular)
   Genes: NMV_0428
   KEGG R00357

9. L-Aspartate ammonia-lyase, EC 3.5.1.38, 4.3.1.1
   NH4(+) + fumarate(2-) ⇌ L-aspartate(1-)  (intracellular)
   Genes: NMV_1145
   KEGG R00490

10. L-Citrulline:L-aspartate ligase (AMP-forming), EC 6.3.4.5
   H(+) + diphosphate(3-) + AMP + (N(omega)-L-arginino)succinate(1-) ⇌ L-citrulline zwitterion + ATP + L-aspartate(1-)  (intracellular)
   Genes: NMV_2344
   KEGG R01954

11. L-aspartate:L-glutamine amido-ligase (AMP-forming), EC 6.3.5.4
   H2O + ATP + L-glutamine zwitterion + L-aspartate(1-) ⇌ H(+) + diphosphate(3-) + AMP + L-asparagine zwitterion + L-glutamate  (intracellular)
   Genes: NMV_0682
   KEGG R00578

12. L-Alanine:2-oxoglutarate aminotransferase, EC 2.6.1.2
   pyruvate + L-glutamate ⇌ 2-oxoglutarate + L-alanine zwitterion  (intracellular)
   Genes: NMV_0912
   KEGG R00258

13. L-glutamate:NAD+ oxidoreductase (deaminating), EC 1.4.1.2, 1.4.1.3, 1.4.1.4
   H2O + NAD(+) + L-glutamate ⇌ H(+) + NADH(2-) + NH4(+) + 2-oxoglutarate  (intracellular)
   Genes: NMV_0909 or NMV_0661
   KEGG R00243

14. L-Glutamate:NADP+ oxidoreductase (deaminating), EC 1.4.1.13, 1.4.1.2, 1.4.1.3, 1.4.1.4
   H2O + NADP(+) + L-glutamate ⇌ H(+) + NH4(+) + 2-oxoglutarate + NADPH  (intracellular)
   Genes: NMV_0661 or NMV_0909
   KEGG R00248

15. L-glutamate:NAD+ oxidoreductase (transaminating), EC 1.4.1.14
   H(+) + NADH(2-) + 2-oxoglutarate + L-glutamine zwitterion ⇌ NAD(+) + 2 L-glutamate  (intracellular)
   Genes: NMV_0661 or NMV_0909
   KEGG R00093

16. L-Glutamate:ammonia ligase (ADP-forming), EC 6.3.1.2
   H(+) + L-glutamine zwitterion + ADP + phosphate ⇌ NH4(+) + ATP + L-glutamate  (intracellular)
   Genes: NMV_0400
   KEGG R00253

17. (S)-1-pyrroline-5-carboxylate:NAD+ oxidoreductase, EC 1.5.1.-, 1.5.1.12
   2 H2O + (S)-1-pyrroline-5-carboxylate + NAD(+) ⇌ H(+) + NADH(2-) + L-glutamate  (intracellular)
   Genes: NMV_0443
   KEGG R00707

18. (S)-1-pyrroline-5-carboxylate:NADP+ oxidoreductase, EC 1.5.1.12
   2 H2O + (S)-1-pyrroline-5-carboxylate + NADP(+) ⇌ H(+) + NADPH + L-glutamate  (intracellular)
   Genes: NMV_0443
   KEGG R00708

19. L-glutamine:D-fructose-6-phosphate isomerase (deaminating), EC 2.6.1.16
   L-glutamine zwitterion + beta-D-fructofuranose 6-phosphate(2-) ⇌ 2-ammonio-2-deoxy-D-glucopyranose 6-phosphate(1-) + L-glutamate  (intracellular)
   Genes: NMV_0030
   KEGG R00768

20. L-Glutamine amidohydrolase, EC 1.4.1.13, 1.4.7.1, 3.5.1.2, 3.5.1.38, 4.3.3.6, 6.3.5.4, 6.3.5.5
   H2O + L-glutamine zwitterion ⇌ NH4(+) + L-glutamate  (intracellular)
   Genes: NMV_0400
   KEGG R00256

21. L-Glutamate:NADP+ oxidoreductase (transaminating), EC 1.4.1.13
   H(+) + 2-oxoglutarate + L-glutamine zwitterion + NADPH ⇌ NADP(+) + 2 L-glutamate  (intracellular)
   Genes: NMV_0661 or NMV_0909
   KEGG R00114

22. L-Aspartate:2-oxoglutarate aminotransferase, EC 2.6.1.1
   oxaloacetate + L-glutamate ⇌ 2-oxoglutarate + L-aspartate(1-)  (intracellular)
   Genes: NMV_0912
   KEGG R00355

23. L-alanine:oxaloacetate aminotransferase, EC 2.6.1.12
   pyruvate + L-aspartate(1-) ⇌ L-alanine zwitterion + oxaloacetate  (intracellular)
   Genes: NMV_0912
   KEGG R00400

24. L-Alanine:glyoxylate aminotransferase, EC 2.6.1.44
   pyruvate + glycine ⇌ L-alanine zwitterion + glyoxylate  (intracellular)
   Genes: NMV_0912
   KEGG R00369

25. L-Alanine:NAD+ oxidoreductase (deaminating), EC 1.4.1.1
   H2O + L-alanine zwitterion + NAD(+) ⇌ H(+) + NADH(2-) + NH4(+) + pyruvate  (intracellular)
   Genes: NMV_0912
   KEGG R00396

26. Succinate-semialdehyde:NAD+ oxidoreductase, EC 1.2.1.16, 1.2.1.24
   2 H(+) + NADH(2-) + succinate(2-) ⇌ 4-oxobutanoate + H2O + NAD(+)  (intracellular)
   Genes: NMV_0900
   KEGG R00713

27. Succinate-semialdehyde:NADP+ oxidoreductase, EC 1.2.1.16, 1.2.1.79
   2 H(+) + succinate(2-) + NADPH ⇌ 4-oxobutanoate + H2O + NADP(+)  (intracellular)
   Genes: NMV_0900
   KEGG R00714

28. 2-(Nomega-L-arginino)succinate arginine-lyase (fumarate-forming), EC 4.3.2.1
   L-argininium(1+) + fumarate(2-) ⇌ (N(omega)-L-arginino)succinate(1-)  (intracellular)
   Genes: NMV_1772
   KEGG R01086

Subsystem: Alanine, aspartate and glutamate metabolism